One subsystem of 568703.30 (emmamglass/ProbioticsAndWomensHealth), a genome-scale metabolic model of Lacticaseibacillus rhamnosus GG: 17 reactions and 21 genes.
The model file names no subsystems; reactions are grouped by the subsystem or pathway that their identifiers have in BiGG, VMH, KEGG or MetaCyc, so a group may be only a fragment of its pathway.
Identifiers like lrh:LGG_02156 are KEGG genes, often of other species, which seem to stand in for this genome's matching genes.

1. Aspartate Kinase, EC 2.7.2.4
   ATP + L-Aspartate <=> 4-Phospho-L-aspartate + ADP  (cytosol)
   Genes: lrh:LGG_02156 or lrh:LGG_00113

2. Aspartate-Semialdehyde Dehydrogenase, EC 1.2.1.11
   NADPH + H+ + 4-Phospho-L-aspartate <=> NADP + Phosphate + L-Aspartate4-semialdehyde  (cytosol)
   Genes: lrh:LGG_00115 or kci:CKCE_0405

3. L-2,4-diaminobutyrate:2-oxoglutarate 4-aminotransferase, EC 2.6.1.-, 2.6.1.76
   L-Aspartate4-semialdehyde + L-Glutamate <=> 2-Oxoglutarate + L-2,4-Diaminobutyrate  (cytosol)
   Genes: mmob:F6R98_00885 or bps:BPSS1635

4. L-2,4-diaminobutyrate acetyltransferase, EC 2.3.1.178
   L-2,4-Diaminobutyrate + Acetyl-CoA => N-gamma-Acetyldiaminobutyrate + CoA + H+  (cytosol)
   Genes: mdx:BTO20_14005

5. Homoserine Dehydrogenase, EC 1.1.1.3
   NAD + L-Homoserine <=> NADH + H+ + L-Aspartate4-semialdehyde  (cytosol)
   Genes: lrh:LGG_02155

6. Homoserine Dehydrogenase, EC 1.1.1.3
   NADP + L-Homoserine <=> NADPH + H+ + L-Aspartate4-semialdehyde  (cytosol)
   Genes: lrh:LGG_02155

7. Creatine amidinohydrolase, EC 3.5.3.3
   Creatine + H2O => Urea + Sarcosine  (cytosol)
   Genes: mamo:A6B35_32655

8. R09800, EC 3.5.4.44
   Ectoine + H2O <=> (2S)-2-acetamido-4-aminobutanoate  (cytosol)
   Genes: bbev:BBEV_1548

9. ATP:L-homoserine O-phosphotransferase, EC 2.7.1.39
   L-Homoserine + ATP => O-Phospho-L-homoserine + ADP + H+  (cytosol)
   Genes: lrh:LGG_02153

10. O-Phospho-L-homoserine phospho-lyase (adding water), EC 4.2.3.1, 4.2.99.2
   H2O + O-Phospho-L-homoserine => L-Threonine + Phosphate  (cytosol)
   Genes: lrh:LGG_02154

11. dihydrolipoylprotein:NAD+ oxidoreductase, EC 1.8.1.4
   Dihydrolipolprotein + NAD <=> Lipoylprotein + NADH + H+  (cytosol)
   Genes: lrh:LGG_01323

12. Tryptophan Synthase, EC 4.2.1.20
   L-Serine + Indoleglycerol phosphate <=> H2O + L-Tryptophan + Glyceraldehyde3-phosphate  (cytosol)
   Genes: lrh:LGG_00099 or lrh:LGG_00098

13. L-Serine Ammonia-Lyase, EC 4.2.1.13, 4.3.1.17, 4.3.1.19
   L-Serine => NH3 + Pyruvate  (cytosol)
   Genes: lrh:LGG_01216 or lrh:LGG_01217

14. L-Serine:pyruvate aminotransferase, EC 2.6.1.51
   Pyruvate + L-Serine <=> L-Alanine + Hydroxypyruvate  (cytosol)

15. D-Glycerate Dehydrogenase, EC 1.1.1.79, 1.1.1.81
   Glycerate + NADP <=> NADPH + H+ + Hydroxypyruvate  (cytosol)
   Genes: bpf:BpOF4_16080

16. D-Glycerate Dehydrogenase, EC 1.1.1.26, 1.1.1.29, 1.1.1.81
   NAD + Glycerate <=> NADH + H+ + Hydroxypyruvate  (cytosol)
   Genes: bpf:BpOF4_16080 or lrh:LGG_00225

17. 5,10-Methylenetetrahydrofolate:glycine hydroxymethyltransferase, EC 2.1.2.1
   L-Serine + Tetrahydrofolate <=> H2O + Glycine + 5-10-Methylenetetrahydrofolate  (cytosol)
   Genes: aji:C0Z10_10315 or lrh:LGG_01174

Subsystem: Glycine, serine and threonine metabolism